One subsystem of E. coli iJR904 (bioasp/meneco-pp), a genome-scale metabolic model of an organism or community that the file does not name: 86 reactions.
The model file names no subsystems; reactions are grouped by the subsystem or pathway that their identifiers have in BiGG, VMH, KEGG or MetaCyc, so a group may be only a fragment of its pathway.

reaction | equation | compartment | EC | gene rule | PMID
Silver transport out via proton antiport | Silver [cytosol] + H+ [extraorganism] → H+ [cytosol] + Silver [extraorganism] | several | - | - | -
Aerobactin reductase | 2 arbtn-fe3 + FADH2 → 2 H+ + 2 Fe2+ + FAD + 2 Aerobactin minus Fe3 | cytosol | - | - | -
Iron (Fe+2) transport out via proton antiport (periplasm) | Fe2+ [cytosol] + H+ [periplasm] → H+ [cytosol] + Fe2+ [periplasm] | several | - | - | -
Iron (II) transport via ABC system (periplasm) | ATP C10H12N5O13P3 [cytosol] + Fe2+ [periplasm] + H2O [cytosol] → ADP C10H12N5O10P2 [cytosol] + H+ [cytosol] + Phosphate [cytosol] + Fe2+ [cytosol] | several | - | - | -
Iron (II) transport in via proton symport (periplasm) | Fe2+ [periplasm] + H+ [periplasm] → H+ [cytosol] + Fe2+ [cytosol] | several | - | - | -
Iron (+2) transport in via permease (no H+) | Fe2+ [periplasm] → Fe2+ [cytosol] | several | - | - | -
Ferroxidase | 4 Fe2+ + 4 H+ + O2 → 2 H2O + 4 Iron (Fe3+) | periplasm | 1.16.3.1 | - | -
Iron (III) transport via ABC system (periplasm to cytoplasm) | ATP C10H12N5O13P3 [cytosol] + Iron (Fe3+) [periplasm] + H2O [cytosol] → ADP C10H12N5O10P2 [cytosol] + H+ [cytosol] + Iron (Fe3+) [cytosol] + Phosphate [cytosol] | several | 3.6.3.30 | - | -
Aerobactin reductase | 2 arbtn-fe3 + Reduced riboflavin → 2 H+ + Riboflavin C17H20N4O6 + 2 Fe2+ + 2 Aerobactin minus Fe3 | cytosol | - | - | -
Aerobactin Fe-loading reaction (spontaneous) | Aerobactin minus Fe3 + Iron (Fe3+) → arbtn-fe3 | extraorganism | - | - | -
Arsenate reductase | Arsenate + 2 Reduced glutathione → H2O + Oxidized glutathione + Arsenite | cytosol | 1.20.4.1 | - | -
Chloride transport out via proton antiport (2:1) (periplasm) | 2 Chloride [periplasm] + H+ [cytosol] → 2 Chloride [cytosol] + H+ [periplasm] | several | - | - | -
Coprogen(Fe(III)) reductase | 2 Coprogen + FADH2 → 2 H+ + 2 Fe2+ + FAD + 2 cpgn-un | cytosol | - | - | -
Coprogen unloaded secretion | cpgn-un [cytosol] + H+ [periplasm] → H+ [cytosol] + cpgn-un [periplasm] | several | - | - | -
Coprogen unloaded secretion (extracellular) | cpgn-un [periplasm] + H+ [periplasm] → H+ [cytosol] + cpgn-un [extraorganism] | several | - | - | -
Coprogen Fe-loading reaction (spontaneaous) | cpgn-un + Iron (Fe3+) → Coprogen | extraorganism | - | - | -
Coprogen(Fe(III)) reductase | 2 Coprogen + Reduced riboflavin → 2 H+ + Riboflavin C17H20N4O6 + 2 Fe2+ + 2 cpgn-un | cytosol | - | - | -
Copper (Cu +1) ABC transporter (periplasm) | ATP C10H12N5O13P3 [cytosol] + Cu+ [cytosol] + H2O [cytosol] → ADP C10H12N5O10P2 [cytosol] + H+ [cytosol] + Cu+ [periplasm] + Phosphate [cytosol] | several | 3.6.3.54 | - | -
Cuprous Oxidase (Cu+1) | 4 Cu+ + 4 H+ + O2 → 2 H2O + 4 Copper | periplasm | 1.16.3 | - | -
Copper transport in via permease (no H+) | Copper [periplasm] → Copper [cytosol] | several | - | - | -
Copper (Cu+2) ABC transporter (periplasm) | ATP C10H12N5O13P3 [cytosol] + Copper [cytosol] + H2O [cytosol] → ADP C10H12N5O10P2 [cytosol] + H+ [cytosol] + Phosphate [cytosol] + Copper [periplasm] | several | 3.6.3, 3.6.3.4 | - | -
Cyanide sulfurtransferase (periplasmic) | Hydrogen cyanide + Thiosulfate → Thiocyanate + Sulfite + H+ | periplasm | 2.8.1.1 | - | -
FMNH2-dependent monooxygenase | Reduced FMN + Isethionic acid + O2 → Sulfite + H+ + FMN C17H19N4O9P + Glycolaldehyde + H2O | cytosol | 1.14.14.5 | - | -
FMNH2-dependent monooxygenase (methanesulfonate) | Reduced FMN + Methanesulfonate + O2 → Sulfite + H+ + FMN C17H19N4O9P + Formaldehyde + H2O | cytosol | 1.14.14.34, 1.14.14.5, 1.14.14. | - | -
FMNH2-dependent monooxygenase (ethanesulfonate) | Ethanesulfonate + Reduced FMN + O2 → Sulfite + H+ + FMN C17H19N4O9P + H2O + Acetaldehyde | cytosol | - | - | -
FMNH2-dependent monooxygenase (butanesulfonate) | Butanesulfonate + Reduced FMN + O2 → Sulfite + H+ + FMN C17H19N4O9P + H2O + Butanal C4H8O | cytosol | 1.14.14.5 | - | -
Iron transport from ferric-dicitrate via ABC system (periplasm) | ATP C10H12N5O13P3 [cytosol] + Fe(III)dicitrate [periplasm] + H2O [cytosol] → ADP C10H12N5O10P2 [cytosol] + H+ [cytosol] + Iron (Fe3+) [cytosol] + 2 Citrate [cytosol] + Phosphate [cytosol] | several | - | - | -
Release of Fe(III) from ferric 2,3-dihydroxybenzoylserine | Ferric 2,3-dihydroxybenzoylserine → Iron (Fe3+) + 2,3-dihydroxybenzoylserine | cytosol | - | - | -
Ferric-dicitrate transport via ABC system (periplasm) | ATP C10H12N5O13P3 [cytosol] + Fe(III)hydroxamate [periplasm] + H2O [cytosol] → ADP C10H12N5O10P2 [cytosol] + H+ [cytosol] + Fe(III)hydroxamate [cytosol] + Phosphate [cytosol] | several | - | - | -
Fe(III)hydroxamate reductase | FADH2 + 2 Fe(III)hydroxamate → 2 H+ + 2 fe3hox-un + 2 Fe2+ + FAD | cytosol | - | - | -
Fe(III)hydroxamate unloaded secretion | fe3hox-un [cytosol] + H+ [periplasm] → H+ [cytosol] + fe3hox-un [periplasm] | several | - | - | -
Fe(III)hydroxamate unloaded secretion (extracellular) | fe3hox-un [periplasm] + H+ [periplasm] → H+ [cytosol] + fe3hox-un [extraorganism] | several | - | - | -
Fe(III) hydroxamate Fe-loading reaction (spontaneaous) | Iron (Fe3+) + fe3hox-un → Fe(III)hydroxamate | extraorganism | - | - | -
Fe(III)hydroxamate reductase | 2 Fe(III)hydroxamate + Reduced FMN → 2 H+ + FMN C17H19N4O9P + 2 fe3hox-un + 2 Fe2+ | cytosol | - | - | -
Fe(III)hydroxamate reductase | 2 Fe(III)hydroxamate + Reduced riboflavin → 2 H+ + 2 fe3hox-un + Riboflavin C17H20N4O6 + 2 Fe2+ | cytosol | - | - | -
Ferrichrome transport via ABC system (periplasm) | ATP C10H12N5O13P3 [cytosol] + Ferrichrome [periplasm] + H2O [cytosol] → ADP C10H12N5O10P2 [cytosol] + H+ [cytosol] + Phosphate [cytosol] + Ferrichrome [cytosol] | several | 3.6.3.34 | - | -
Ferrichrome reductase | FADH2 + 2 Ferrichrome → 2 H+ + 2 fecrm-un + 2 Fe2+ + FAD | cytosol | - | - | -
Ferrichrome (minus Fe) secretion (to periplasm) | fecrm-un [cytosol] + H+ [periplasm] → fecrm-un [periplasm] + H+ [cytosol] | several | - | - | -
Ferrichrome (minus Fe) secretion (to extracellular) | fecrm-un [periplasm] + H+ [periplasm] → H+ [cytosol] + fecrm-un [extraorganism] | several | - | - | -
Ferrichrome Fe(III)-loading reaction (spontaneous) | Iron (Fe3+) + fecrm-un → Ferrichrome | extraorganism | - | - | -
Ferrichrome reductase | 2 Ferrichrome + Reduced riboflavin → 2 H+ + 2 fecrm-un + Riboflavin C17H20N4O6 + 2 Fe2+ | cytosol | - | - | -
Fe-enterobactin transport via ABC system (periplasm) | ATP C10H12N5O13P3 [cytosol] + Fe-enterobactin [periplasm] + H2O [cytosol] → ADP C10H12N5O10P2 [cytosol] + H+ [cytosol] + Phosphate [cytosol] + Fe-enterobactin [cytosol] | several | 3.6.3.34 | - | -
Fe-enterobactin reduction (Fe(III)-unloading) | FADH2 + 2 Fe-enterobactin → 2 H+ + 2 Enterochelin + 2 Fe2+ + FAD | cytosol | - | - | -
Enterochelin Esterase | Enterochelin + 3 H2O → 3 H+ + 3 2,3-dihydroxybenzoylserine | cytosol | 3.1.1 | - | -
Fe-enterobactin reduction (Fe(III)-unloading) | 2 Fe-enterobactin + Reduced FMN → 2 H+ + FMN C17H19N4O9P + 2 Enterochelin + 2 Fe2+ | cytosol | - | - | -
Enterochelin transport (secretion periplasm) | Enterochelin [periplasm] + H+ [periplasm] → H+ [cytosol] + Enterochelin [extraorganism] | several | - | - | -
Enterobactin Fe(III) binding (spontaneous) | Enterochelin + Iron (Fe3+) → Fe-enterobactin | extraorganism | - | - | -
Ferroxamine transport via ABC system (periplasm) | ATP C10H12N5O13P3 [cytosol] + Generic ferrioxamine-Fe-III [periplasm] + H2O [cytosol] → ADP C10H12N5O10P2 [cytosol] + H+ [cytosol] + Phosphate [cytosol] + Generic ferrioxamine-Fe-III [cytosol] | several | - | - | -
Ferroxamine reductase | FADH2 + 2 Generic ferrioxamine-Fe-III → 2 H+ + 2 feoxam-un + 2 Fe2+ + FAD | cytosol | - | - | -
Ferroxamine (minus Fe3) secretion (to periplasm) | feoxam-un [cytosol] + H+ [periplasm] → feoxam-un [periplasm] + H+ [cytosol] | several | - | - | -
Ferroxamine (minus Fe3) secretion (to extracellular) | feoxam-un [periplasm] + H+ [periplasm] → H+ [cytosol] + feoxam-un [extraorganism] | several | - | - | -
Ferroxamine Fe3-loading reaction (spontaneous) | Iron (Fe3+) + feoxam-un → Generic ferrioxamine-Fe-III | extraorganism | - | - | -
Ferroxamine reductase | 2 Generic ferrioxamine-Fe-III + Reduced FMN → 2 H+ + FMN C17H19N4O9P + 2 feoxam-un + 2 Fe2+ | cytosol | - | - | -
Ferroxamine reductase | 2 Generic ferrioxamine-Fe-III + Reduced riboflavin → 2 H+ + 2 feoxam-un + Riboflavin C17H20N4O6 + 2 Fe2+ | cytosol | - | - | -
Mercury (Hg+2) ABC transporter (periplasm) | ATP C10H12N5O13P3 [cytosol] + H2O [cytosol] + Mercury charged 2 Hg [cytosol] → ADP C10H12N5O10P2 [cytosol] + H+ [cytosol] + Phosphate [cytosol] + Mercury charged 2 Hg [periplasm] | several | - | - | -
Magnesium (Mg+2) transport in/out via proton antiport (periplasm) | 2 H+ [cytosol] + Magnesium [periplasm] ⇌ Magnesium [cytosol] + 2 H+ [periplasm] | several | - | - | -
Magnesium (+2) transport in via diffusion | Magnesium [periplasm] → Magnesium [cytosol] | several | - | - | -
Magnesium (Mg+2) ABC transporter (ubtake, periplasm) | ATP C10H12N5O13P3 [cytosol] + H2O [cytosol] + Magnesium [periplasm] → ADP C10H12N5O10P2 [cytosol] + H+ [cytosol] + Phosphate [cytosol] + Magnesium [cytosol] | several | 3.6.3.2 | - | -
Molybdate transport via ABC system (periplasm) | ATP C10H12N5O13P3 [cytosol] + H2O [cytosol] + Molybdate [periplasm] → ADP C10H12N5O10P2 [cytosol] + Molybdate [cytosol] + H+ [cytosol] + Phosphate [cytosol] | several | 3.6.3.29 | - | -
Nitrious oxide transport (diffusion) | Nitrous oxide [periplasm] ⇌ Nitrous oxide [cytosol] | several | - | - | -
Sodium proton antiporter (H:NA is 1.5) (periplasm) | 3 H+ [periplasm] + 2 Sodium [cytosol] → 3 H+ [cytosol] + 2 Sodium [periplasm] | several | - | - | -
Sodium proton antiporter (H:NA is 2) (periplasm) | 2 H+ [periplasm] + Sodium [cytosol] → 2 H+ [cytosol] + Sodium [periplasm] | several | - | - | -
Sodium transport out via proton antiport (cytoplasm to periplasm) | H+ [periplasm] + Sodium [cytosol] → H+ [cytosol] + Sodium [periplasm] | several | - | - | -
Ammonia reversible transport (periplasm) | Ammonium [periplasm] ⇌ Ammonium [cytosol] | several | - | - | -
Nitrite transport in via proton symport, reversible (periplasm) | H+ [periplasm] + Nitrite [periplasm] ⇌ Nitrite [cytosol] + H+ [cytosol] | several | - | - | -
NO transport (diffusion) | Nitric oxide [periplasm] ⇌ Nitric oxide [cytosol] | several | - | - | -
O2 transport via diffusion (periplasm) | O2 [periplasm] ⇌ O2 [cytosol] | several | - | - | -
Phosphate transport via ABC system (uptake, periplasm) | ATP C10H12N5O13P3 [cytosol] + H2O [cytosol] + Phosphate [periplasm] → ADP C10H12N5O10P2 [cytosol] + H+ [cytosol] + 2 Phosphate [cytosol] | several | 3.6.3.27 | - | -
Sulfate transport via ABC system (periplasm) | ATP C10H12N5O13P3 [cytosol] + H2O [cytosol] + Sulfate [periplasm] → ADP C10H12N5O10P2 [cytosol] + H+ [cytosol] + Sulfate [cytosol] + Phosphate [cytosol] | several | 3.6.3.25 | - | -
Cadmium (Cd+2) transport out via proton antiport (periplasm) | Cadmium [cytosol] + H+ [periplasm] → H+ [cytosol] + Cadmium [periplasm] | several | - | - | -
Cadmium (+2) transport in via permease (no H+) | Cadmium [periplasm] → Cadmium [cytosol] | several | - | - | -
Cobalt (Co+2) ABC transporter (periplasm) | ATP C10H12N5O13P3 [cytosol] + Co2+ [cytosol] + H2O [cytosol] → ADP C10H12N5O10P2 [cytosol] + H+ [cytosol] + Co2+ [periplasm] + Phosphate [cytosol] | several | - | - | -
Cobalt transport in via permease (no H+) | Co2+ [periplasm] → Co2+ [cytosol] | several | - | - | -
Cobalt (Co+2) transport out via proton antiport (periplasm) | Co2+ [cytosol] + H+ [periplasm] → H+ [cytosol] + Co2+ [periplasm] | several | - | - | -
Potassium ABC transporter (periplasm) | ATP C10H12N5O13P3 [cytosol] + H2O [cytosol] + Potassium [periplasm] → ADP C10H12N5O10P2 [cytosol] + H+ [cytosol] + Phosphate [cytosol] + Potassium [cytosol] | several | 3.6.3.10, 3.6.3.12 | - | -
Potassium transport out via proton antiport (periplasm) | H+ [periplasm] + Potassium [cytosol] → H+ [cytosol] + Potassium [periplasm] | several | - | - | -
Potassium transport in via proton symport (periplasm) | H+ [periplasm] + Potassium [periplasm] → H+ [cytosol] + Potassium [cytosol] | several | - | - | -
Manganese (Mn+2) transport out via proton antiport (periplasm) | H+ [periplasm] + Manganese [cytosol] → H+ [cytosol] + Manganese [periplasm] | several | - | - | -
Manganese transport in via permease (no H+) | Manganese [periplasm] → Manganese [cytosol] | several | - | - | -
Nickle (Ni+2) ABC transporter (periplasm) | ATP C10H12N5O13P3 [cytosol] + H2O [cytosol] + Nickel [cytosol] → ADP C10H12N5O10P2 [cytosol] + H+ [cytosol] + Phosphate [cytosol] + Nickel [periplasm] | several | 3.6.3.24 | - | -
Nickel (+2) transport in via permease (no H+) | Nickel [periplasm] → Nickel [cytosol] | several | - | - | -
Nickle (Ni+2) transport out via proton antiport (periplasm) | H+ [periplasm] + Nickel [cytosol] → H+ [cytosol] + Nickel [periplasm] | several | - | - | -
Nickel transport via ABC system (uptake, periplasm) | ATP C10H12N5O13P3 [cytosol] + H2O [cytosol] + Nickel [periplasm] → ADP C10H12N5O10P2 [cytosol] + H+ [cytosol] + Phosphate [cytosol] + Nickel [cytosol] | several | 3.6.3.24 | - | -
Zinc (Zn+2) ABC transporter, efflux (periplasm) | ATP C10H12N5O13P3 [cytosol] + H2O [cytosol] + Zinc [cytosol] → ADP C10H12N5O10P2 [cytosol] + H+ [cytosol] + Phosphate [cytosol] + Zinc [periplasm] | several | 3.6.3.5 | - | -
Zinc (Zn+2) transport via ABC system (periplasm) | ATP C10H12N5O13P3 [cytosol] + H2O [cytosol] + Zinc [periplasm] → Zinc [cytosol] + ADP C10H12N5O10P2 [cytosol] + H+ [cytosol] + Phosphate [cytosol] | several | 3.6.3.5 | - | -
Zinc (Zn+2) transport out via proton antiport (periplasm) | H+ [periplasm] + Zinc [cytosol] → H+ [cytosol] + Zinc [periplasm] | several | - | - | -

Subsystem: Inorganic Ion Transport and Metabolism